One subsystem of 1261062.4 (emmamglass/bacterialvaginosis_interactions), a genome-scale metabolic model of Gardnerella pickettii JCP8017A: 3 reactions and 3 genes.
The model file names no subsystems; reactions are grouped by the subsystem or pathway that their identifiers have in BiGG, VMH, KEGG or MetaCyc, so a group may be only a fragment of its pathway.
Gene identifiers with a prefix, such as gvh:HMPREF9231_0432, appear to be sequence matches in KEGG and can belong to other species.

reaction | equation | compartment | EC | gene rule | PMID
Acetyl-Coa C-Acyltransferase, Putative / 3-Ketoacyl-Coa Thiolase, Putative | 2 Acetyl-CoA <-> Acetoacetyl-CoA + CoA | cytosol | 2.3.1.9 | gvh:HMPREF9231_0432 | -
primary_alcohol:NAD+ oxidoreductase | 1-Alcohol + NAD <-> RCHO + NADH + H+ | cytosol | 1.1.1.1, 1.1.1.71 | gvh:HMPREF9231_0240 or gvg:HMPREF0421_20841 | -
Palmitaldehyde:NAD+ oxidoreductase | H2O + NAD + Hexadecanal <-> NADH + 2 H+ + Palmitate | cytosol | 1.2.1.48 | - | -

Genes: gvh:HMPREF9231_0432, gvh:HMPREF9231_0240, gvg:HMPREF0421_20841

Subsystem: Fatty Acid Degradation